cyanophycin metabolism in Bacteroidales bacterium UBA4318
Subsystem of 1950565.0 (lanl/friendlyNets), a genome-scale metabolic model of Bacteroidales bacterium UBA4318. It holds 4 reactions and 2 genes.
The model file names no subsystems; reactions are grouped by the subsystem or pathway that their identifiers have in BiGG, VMH, KEGG or MetaCyc, so a group may be only a fragment of its pathway.

1. rxn46365_c0, EC 6.3.2.29
   [L-4-(L-arginin-2-N-yl)aspartate]3 + ATP + L-Aspartate <=> cyanophycin primer-L-aspartate + ADP + Phosphate + H+  (cytosol)
   Genes: MDA3822456.1

2. rxn46344_c0, EC 6.3.2.30
   ATP + L-Arginine + cyanophycin primer-L-aspartate <=> ADP + Phosphate + [L-4-(L-arginin-2-N-yl)aspartic acid]n  (cytosol)
   Genes: MDA3822456.1

3. CphA (ambiguous), EC 6.3.2.29
   [L-4-(L-arginin-2-N-yl)aspartic acid]n + ATP + L-Aspartate <=> Cyanophycin-aspartate + ADP + Phosphate  (cytosol)
   Genes: MDA3822456.1

4. rxn42177_c0, EC 3.4.15.6
   H2O + [L-4-(L-arginin-2-N-yl)aspartic acid]n <=> (2S)-2-{[(3S)-3-azaniumyl-3-carboxylatopropanoyl]amino}-5-{[azaniumyl(imino)methyl]amino}pentanoate  (cytosol)
   Genes: MDA3822455.1